NT5021 (franciscozorrilla/melanie_screen_GEMs): Nitrogen metabolism
Organism: an organism or community that the file does not name
6 reactions and 4 genes.
The model file names no subsystems; reactions are grouped by the subsystem or pathway that their identifiers have in BiGG, VMH, KEGG or MetaCyc, so a group may be only a fragment of its pathway.

- Agmatine + H2O => H+ + Ammonium + N-Carbamoylputrescine in the cytosol. Agmatine deaminase (EC 3.5.3.12), encoded by NZ_AP021898_1_128.
- 2 H+ + 2 H2O + N-Carbamoylputrescine => Bicarbonate + Ammonium + Putrescine in the cytosol. N-carbamoylputrescine amidohydrolase, encoded by NZ_AP021898_1_2304.
- CO2 + 5,10-Methylenetetrahydrofolate + NADH + Ammonium => Glycine + NAD+ + 5,6,7,8-Tetrahydrofolate in the cytosol. GLYCL 2 (EC 2.1.2.10), encoded by NZ_AP021898_1_499.
- Ubiquinol-8 [cytosol] + Nitrate [periplasm] => Ubiquinone-8 [cytosol] + H2O [periplasm] + Nitrite [periplasm]. Nitrate reductase (Ubiquinol-8), encoded by NZ_AP021898_1_740.
- 3 Menaquinol 8 [cytosol] + 2 H+ [periplasm] + Nitrite [periplasm] => 3 Menaquinone 8 [cytosol] + 2 H2O [periplasm] + Ammonium [periplasm]. Nitrite Reductase (Menaquinole-8, periplasm), no gene assigned.
- 8 H+ + Nitrite + 6 Reduced ferredoxin => 2 H2O + Ammonium + 6 Oxidized ferredoxin in the cytosol. Ferredoxin-Nitrite Reductase (EC 1.7.7.1), no gene assigned.